De Novo Triacylglycerol Biosynthesis TG(10:0/20:0/a-13:0) (SMP0031854, PW032753)

Organism: Homo sapiens
Category: Metabolic

Description:
A triglyceride (TG, triacylglycerol, TAG, or triacylglyceride) is an ester derived from glycerol and three fatty acids. Triglycerides are the main constituents of body fat in humans and other animals, as well as vegetable fat. They are also present in the blood to enable the bidirectional transference of adipose fat and blood glucose from the liver, and are a major component of human skin oils. (Wikipedia) De novo biosynthesis of triglycerides is also known as the phosphatidic acid pathway, and it is mainly associated with the liver and adipose tissue. All membrane-localized enzymes are coloured dark green in the image. First, dihydroxyacetone phosphate (or glycerone phosphate) from glycolysis is used by the cytosolic enzyme glycerol-3-phosphate dehydrogenase [NAD(+)] to synthesize sn-glycerol 3-phosphate. Second, the mitochondrial outer membrane enzyme glycerol-3-phosphate acyltransferase esterifies an acyl-group to the sn-1 position of sn-glycerol 3-phosphate to form 1-acyl-sn-glycerol 3-phosphate (lysophosphatidic acid or LPA). The next three steps are localized to the endoplasmic reticulum membrane. The enzyme 1-acyl-sn-glycerol-3-phosphate acyltransferase converts LPA into phosphatidic acid (1,2-diacyl-sn-glycerol 3-phosphate) by esterifying an acyl-group to the sn-2 position of the glycerol backbone. Next, magnesium-dependent phosphatidate phosphatase catalyzes the conversion of phosphatidic acid into diacylglycerol. Last, the enzyme diacylglycerol O-acyltransferase synthesizes triacylglycerol from diacylglycerol and a fatty acyl-CoA.

Proteins:
Glycerol-3-phosphate acyltransferase 1, mitochondrial (GPAM, Q9HCL2); Glycerol-3-phosphate dehydrogenase [NAD(+)], cytoplasmic (GPD1, P21695); 1-acyl-sn-glycerol-3-phosphate acyltransferase alpha (AGPAT1, Q99943); Diacylglycerol O-acyltransferase 1 (DGAT1, O75907); Phosphatidate phosphatase LPIN1 (LPIN1, Q14693)

Metabolites:
Anteisotridecanoyl-CoA; Coenzyme A; DG(10:0/20:0/0:0); Decanoyl-CoA; Dihydroxyacetone phosphate; Eicosanoyl-CoA; Glycerol 3-phosphate; Hydrogen Ion; LPA(10:0/0:0); NAD; NADH; PA(10:0/20:0); Phosphate; TG(10:0/20:0/a-13:0); Water

Steps:
1. NADH + Dihydroxyacetone phosphate + Hydrogen Ion => NAD + Glycerol 3-phosphate; catalyst: Glycerol-3-phosphate dehydrogenase [NAD(+)], cytoplasmic (GPD1)
2. Decanoyl-CoA + Glycerol 3-phosphate => Coenzyme A + LPA(10:0/0:0); catalyst: Glycerol-3-phosphate acyltransferase 1, mitochondrial (GPAM)
3. Eicosanoyl-CoA + LPA(10:0/0:0) => Coenzyme A + PA(10:0/20:0); catalyst: 1-acyl-sn-glycerol-3-phosphate acyltransferase alpha (AGPAT1)
4. Water + PA(10:0/20:0) => DG(10:0/20:0/0:0) + Phosphate; catalyst: Phosphatidate phosphatase LPIN1 (LPIN1)
5. DG(10:0/20:0/0:0) + Anteisotridecanoyl-CoA => Coenzyme A + TG(10:0/20:0/a-13:0); catalyst: Diacylglycerol O-acyltransferase 1 (DGAT1)

Linked pathways:
Glycolysis via Dihydroxyacetone phosphate

References:
PMID 18238778, PMID 21873652, PMID 16214399, PMID 8944226, PMID 24549054, PMID 7772607, PMID 14702039, PMID 17974005